AGORA2 Dorea longicatena DSM 13814: CoA synthesis
Organism: Dorea longicatena DSM 13814
10 reactions and 8 genes.

1. acyl-carrier protein synthase (ACPS1), EC 2.7.8.7
   apoprotein + Coenzyme A → acyl carrier protein + proton + adenosine 3,5-bismonophosphate(4-)  (cytosol)

2. 2-dehydropantoate 2-reductase (DPR), EC 1.1.1.169
   2-Dehydropantoate + proton + Nicotinamide adenine dinucleotide phosphate - reduced → Nicotinamide adenine dinucleotide phosphate + (R)-Pantoate  (cytosol)
   Genes: 411462.6.2672.peg or 411462.6.95.peg

3. pantothenate synthase (PANTS), EC 6.3.2.1
   beta-alanine + ATP + (R)-Pantoate → AMP + proton + (R)-Pantothenate + Diphosphate  (cytosol)
   Genes: 411462.6.2433.peg

4. Pantothenate Kinase (PNTK), EC 2.7.1.33
   ATP + (R)-Pantothenate → D-4-Phosphopantothenate + ADP + proton  (cytosol)
   Genes: 411462.6.2473_9.peg

5. Phosphopantothenate-Cysteine Ligase (PPNCL3), EC 6.3.2.-, 6.3.2.5
   D-4-Phosphopantothenate + ATP + L-cysteine → N-((R)-4-Phosphopantothenoyl)-L-cysteine + AMP + proton + Diphosphate  (cytosol)
   Genes: 411462.6.peg.2755

6. Phosphopantothenoylcysteine Decarboxylase (PPCDC), EC 4.1.1.36
   N-((R)-4-Phosphopantothenoyl)-L-cysteine + proton → Carbon dioxide + Pantetheine 4-phosphate  (cytosol)
   Genes: 411462.6.2755.peg

7. Phosphopantetheine Adenylyltransferase (Ec 2.7.7.3) (PTPAT)
   ATP + proton + Pantetheine 4-phosphate → Dephospho-CoA + Diphosphate  (cytosol)
   Genes: 411462.6.414_15.peg

8. Dephospho Coenzyme A Kinase (DPCOAK), EC 2.7.1.24
   ATP + Dephospho-CoA → ADP + Coenzyme A + proton  (cytosol)
   Genes: 411462.6.603_12.peg

9. ATP:Pantothenate 4-Phosphotransferase (r0578), EC 2.7.1.33
   ATP + pantetheine ⇌ ADP + proton + Pantetheine 4-phosphate  (cytosol)
   Genes: 411462.6.2473_9.peg

10. (R)-4-Phosphopantothenate:L-Cysteine Ligase Ec:6.3.2.5 (r0671)
   D-4-Phosphopantothenate + CTP + L-cysteine → N-((R)-4-Phosphopantothenoyl)-L-cysteine + CMP + proton + Diphosphate  (cytosol)
   Genes: 411462.6.2755.peg

Genes: 411462.6.603_12.peg, 411462.6.2672.peg, 411462.6.95.peg, 411462.6.2433.peg, 411462.6.2473_9.peg, 411462.6.2755.peg, 411462.6.peg.2755, 411462.6.414_15.peg